# Ascorbate and aldarate metabolism - Bacillus anthracis HYU01
KEGG pathway banh00053
Organism: Bacillus anthracis HYU01 (Prokaryotes > Bacteria > Bacilli > Bacillus)
Genes are placed on KEGG's reference pathway by orthology. The organism may not use every step.
Class: Metabolism > Carbohydrate metabolism

[Reactions]
UDP-glucose => UDP-glucuronate. UDP-glucose + H2O + 2 NAD+ <=> UDP-glucuronate + 2 NADH + 2 H+ (R00286, EC 1.1.1.22). Catalysed by UDPglucose 6-dehydrogenase: HYU01_28615, HYU01_26540.
L-Galactose => L-Galactono-1,4-lactone. L-Galactose + NAD+ <=> L-Galactono-1,4-lactone + NADH + H+ (R07675, EC 1.1.1.122). Catalysed by D-threo-aldose 1-dehydrogenase: HYU01_16970, HYU01_24730.
D-Glucuronolactone <=> D-Glucarate. D-Glucuronolactone + NAD+ + 2 H2O <=> D-Glucarate + NADH + H+ (R02957, EC 1.2.1.3). Catalysed by aldehyde dehydrogenase (NAD+): HYU01_14035, HYU01_06610, HYU01_17660.
2,5-Dioxopentanoate <=> 2-Oxoglutarate. 2,5-Dioxopentanoate + NADP+ + H2O <=> 2-Oxoglutarate + NADPH + H+ (R00264, EC 1.2.1.3). Catalysed by aldehyde dehydrogenase (NAD+): HYU01_14035, HYU01_06610, HYU01_17660.
